265669.9 (emmamglass/PATHGENN): Primary bile acid biosynthesis
Organism: Listeria monocytogenes serotype 4b str. F2365
4 reactions and 1 gene.
The model file names no subsystems; reactions are grouped by the subsystem or pathway that their identifiers have in BiGG, VMH, KEGG or MetaCyc, so a group may be only a fragment of its pathway.
Gene identifiers with a prefix, such as lmf:LMOf2365_2098, appear to be sequence matches in KEGG and can belong to other species.

- Glycochenodeoxycholate + H2O ⇌ Chenodiol + Glycine in the cytosol. Glycochenodeoxycholate amidohydrolase (EC 3.5.1.24), encoded by lmf:LMOf2365_2098.
- Glycocholate + H2O ⇌ Cholate + Glycine in the cytosol. Glycocholate amidohydrolase (EC 3.5.1.24), encoded by lmf:LMOf2365_2098.
- Taurocholate + H2O ⇌ Taurine + Cholate in the cytosol. Taurocholate amidohydrolase (EC 3.5.1.24), encoded by lmf:LMOf2365_2098.
- Taurochenodeoxycholate + H2O ⇌ Taurine + Chenodiol in the cytosol. chenodeoxycholoyltaurine amidohydrolase (EC 3.5.1.24, 3.5.1.74), encoded by lmf:LMOf2365_2098.